Organism: Saccharomyces cerevisiae S288C
Source: YMDB

Proteins:
Probable 1-acyl-sn-glycerol-3-phosphate acyltransferase (SLC1, YDL052C, P33333); Glycerol-3-phosphate O-acyltransferase 1 (GPT1, YBL011W, P32784); Glycerol-3-phosphate O-acyltransferase 2 (GPT2, YKR067W, P36148); Lysophospholipid acyltransferase (ALE1, YOR175C, Q08548); CDP-diacylglycerol--glycerol-3-phosphate 3-phosphatidyltransferase (PGS1, YCL004W, P25578); Phosphatidate cytidylyltransferase (CDS1, YBR029C, P38221); Cardiolipin synthase (CRD1, YDL142C, Q07560); Lipase 5 (TGL5, YOR081C, Q12043); Lipase 4 (TGL4, YKR089C, P36165); Phosphatidylglycerophosphatase GEP4, mitochondrial (GEP4, YHR100C, P38812); Taz1p (N1NWI7); Cld1p (N1P9W4); Mitochondrial distribution and morphology protein 35 (MDM35, YKL053C-A, O60200); Mitochondrial distribution and morphology protein 10 (MDM10, YAL010C, P18409); Maintenance of mitochondrial morphology protein 1 (MMM1, YLL006W, P41800); Mitochondrial distribution and morphology protein 34 (MDM34, YGL219C, P53083); Phosphatidate cytidylyltransferase, mitochondrial (TAM41, YGR046W, P53230); Protein UPS1, mitochondrial (UPS1, YLR193C, Q05776); Lysophosphatidic acid:oleoyl-CoA acyltransferase 1 (LOA1, YPR139C, Q06508); Mitochondrial distribution and morphology protein 12 (MDM12, YOL009C, Q92328)

Metabolites:
Coenzyme A; Glycerol 3-phosphate; Pyrophosphate; LPA(16:0/0:0); Cytidine triphosphate; Palmityl-CoA; Dihydroxyacetone phosphate; Cytidine monophosphate; NADPH; NADP; hexadec-2-enoyl-CoA; palmitoyl-CoA; hydron; water; phosphate; PA(16:0/16:1(9Z)); CL(12:0/15:0/16:1(9Z)/23:1(11Z)); 1-MLCL(0:0/12:0/15:0/16:1(9Z)); 2-MLCL(12:0/15:0/16:1(9Z)/0:0); CDP-DG(12:0/15:0); CDP-DG(16:1(9Z)/23:1(11Z)); PA(12:0/15:0); PGP(16:0/16:0); PG(16:0/16:0); Glycerone phosphate

Reactions of these enzymes among the pathway's metabolites:
1. PA(12:0/15:0) + Hydrogen Ion + Cytidine triphosphate => Pyrophosphate + CDP-DG(12:0/15:0); enzyme: Phosphatidate cytidylyltransferase (CDS1), Phosphatidate cytidylyltransferase, mitochondrial (TAM41)
2. CDP-DG(12:0/15:0) + Glycerol 3-phosphate => PGP(16:0/16:0) + Hydrogen Ion + Cytidine monophosphate; enzyme: CDP-diacylglycerol--glycerol-3-phosphate 3-phosphatidyltransferase (PGS1)
3. PGP(16:0/16:0) + water => phosphate + PG(16:0/16:0); enzyme: Phosphatidylglycerophosphatase GEP4, mitochondrial (GEP4)
4. PG(16:0/16:0) + CDP-DG(16:1(9Z)/23:1(11Z)) => Cytidine monophosphate + Hydrogen Ion + CL(12:0/15:0/16:1(9Z)/23:1(11Z)); enzyme: Cardiolipin synthase (CRD1)
5. CL(12:0/15:0/16:1(9Z)/23:1(11Z)) => 1-MLCL(0:0/12:0/15:0/16:1(9Z)); enzyme: Cld1p (N1P9W4)
6. 2-MLCL(12:0/15:0/16:1(9Z)/0:0) => CL(12:0/15:0/16:1(9Z)/23:1(11Z)); enzyme: Taz1p (N1NWI7)

Pathway: Cardiolipin Biosynthesis CL(12:0/15:0/16:1(9Z)/23:1(11Z)) (PW006878)